Vitamin B6 metabolism in Halobacillus halophilus (strain ATCC 35676 / DSM 2266 / JCM 20832 / NBRC 102448/ NCIMB 2269)
Subsystem of Path2Models BMID000000142604, a genome-scale metabolic model of Halobacillus halophilus (strain ATCC 35676 / DSM 2266 / JCM 20832 / NBRC 102448/ NCIMB 2269). It holds 8 reactions and 6 genes.
The model assigns no subsystems; reactions are grouped by the KEGG pathway of their KEGG reaction, so a group may be only a fragment of its pathway. Arrows are two-way because the pipeline did not curate directions.

reaction | equation | compartment | EC | gene rule | PMID
ATP:pyridoxal 5'-phosphotransferase | H(+) + pyridoxamine 5'-phosphate(1-) + ADP <-> ATP + pyridoxaminium(1+) | intracellular | 2.7.1.35 | HBHAL_4844 | -
pyridoxamine-5'-phosphate phosphohydrolase | H2O + pyridoxamine 5'-phosphate(1-) <-> pyridoxaminium(1+) + phosphate | intracellular | 3.1.3.74 | HBHAL_4844 | -
ATP:pyridoxine 5'-phosphotransferase | H(+) + pyridoxine 5'-phosphate(2-) + ADP <-> ATP + pyridoxine | intracellular | 2.7.1.-, 2.7.1.35 | HBHAL_4844 | -
pyridoxine-5'-phosphate phosphohydrolase | H2O + pyridoxine 5'-phosphate(2-) <-> pyridoxine + phosphate | intracellular | 3.1.3.74 | HBHAL_4844 | -
O-Phospho-4-hydroxy-L-threonine phospho-lyase (adding water) | H2O + 4-(phosphonooxy)-L-threonine <-> 4-hydroxy-L-threonine + phosphate | intracellular | 4.2.3.1 | HBHAL_1605 or HBHAL_4500 or HBHAL_4918 | -
Pyridoxal 5-phosphate synthase | H(+) + pyridoxal 5'-phosphate + 3 H2O + L-glutamate + phosphate <-> D-ribulose 5-phosphate(2-) + L-glutamine zwitterion + D-glyceraldehyde 3-phosphate | intracellular | 4.3.3.6 | HBHAL_1014 or HBHAL_1013 | -
ATP:pyridoxal 5'-phosphotransferase | H(+) + pyridoxal 5'-phosphate + ADP <-> ATP + pyridoxal | intracellular | 2.7.1.35 | HBHAL_4844 | -
pyridoxal-5'-phosphate phosphohydrolase | pyridoxal + phosphate <-> pyridoxal 5'-phosphate + H2O | intracellular | 3.1.3.74 | HBHAL_4844 | -

Genes: HBHAL_1014, HBHAL_1013, HBHAL_4844, HBHAL_1605, HBHAL_4500, HBHAL_4918